One subsystem of AGORA2 Salmonella enterica subsp enterica serovar Enteritidis str CDC 2010K 1810, a genome-scale metabolic model of Salmonella enterica subsp enterica serovar Enteritidis str CDC 2010K 1810, version 2.01: 3 reactions and 1 gene.

reaction | equation | compartment | EC | gene rule | PMID
Myo-Inositol 1-Phosphatase | H2O + 1D-myo-inositol 1-phosphate(2-) -> myo-inositol + phosphate | cytosol | 3.1.3.25 | SEEE1810_RS25335 | -
Myo-Inositol 3-Phosphatase | H2O + 1D-myo-inositol 3-phosphate(2-) -> myo-inositol + phosphate | cytosol | 3.1.3.25 | SEEE1810_RS25335 | -
Myo-Inositol 4-Phosphatase | H2O + 1D-myo-inositol 4-phosphate(2-) -> myo-inositol + phosphate | cytosol | 3.1.3.25 | SEEE1810_RS25335 | -

Subsystem: Inositol phosphate metabolism